De Novo Triacylglycerol Biosynthesis TG(i-21:0/a-15:0/i-22:0) (SMP0104099, PW105139)

Organism: Mus musculus
Category: Metabolic
Propagated by homology from PW042045

Description:
A triglyceride (TG, triacylglycerol, TAG, or triacylglyceride) is an ester derived from glycerol and three fatty acids. Triglycerides are the main constituents of body fat in humans and other animals, as well as vegetable fat. They are also present in the blood to enable the bidirectional transference of adipose fat and blood glucose from the liver, and are a major component of human skin oils (Wikipedia). De novo biosynthesis of triglycerides is also known as the phosphatidic acid pathway, and it is mainly associated with the liver and adipose tissue. All membrane-localized enzymes are coloured dark green in the image. First, dihydroxyacetone phosphate (or glycerone phosphate) from glycolysis is used by the cytosolic enzyme glycerol-3-phosphate dehydrogenase [NAD(+)] to synthesize sn-glycerol 3-phosphate. Second, the mitochondrial outer membrane enzyme glycerol-3-phosphate acyltransferase esterifies an acyl-group to the sn-1 position of sn-glycerol 3-phosphate to form 1-acyl-sn-glycerol 3-phosphate (lysophosphatidic acid or LPA). The next three steps are localized to the endoplasmic reticulum membrane. The enzyme 1-acyl-sn-glycerol-3-phosphate acyltransferase converts LPA into phosphatidic acid (1,2-diacyl-sn-glycerol 3-phosphate) by esterifying an acyl-group to the sn-2 position of the glycerol backbone. Next, magnesium-dependent phosphatidate phosphatase catalyzes the conversion of phosphatidic acid into diacylglycerol. Last, the enzyme diacylglycerol O-acyltransferase synthesizes triacylglycerol from diacylglycerol and a fatty acyl-CoA.

Steps:
1. NADH + Dihydroxyacetone phosphate + Hydrogen Ion => NAD + Glycerol 3-phosphate; catalysed by Glycerol-3-phosphate dehydrogenase [NAD(+)], cytoplasmic (Gpd1)
2. Isoheneicosanoyl-CoA + Glycerol 3-phosphate => Coenzyme A + LPA(i-21:0/0:0); catalysed by Glycerol-3-phosphate acyltransferase 1, mitochondrial (Gpam)
3. Transport: LPA(i-21:0/0:0) [Mitochondrial Outer Membrane] => LPA(i-21:0/0:0) [Endoplasmic Reticulum Membrane]
4. Anteisopentadecanoyl-CoA + LPA(i-21:0/0:0) => Coenzyme A + PA(i-21:0/a-15:0); catalysed by 1-acyl-sn-glycerol-3-phosphate acyltransferase beta (Agpat2)
5. Water + PA(i-21:0/a-15:0) => DG(i-21:0/a-15:0/0:0) + Phosphate; catalysed by Phosphatidate phosphatase LPIN1 (Lpin1)
6. DG(i-21:0/a-15:0/0:0) + Isodocosanoyl-CoA => Coenzyme A + TG(i-21:0/a-15:0/i-22:0); catalysed by Diacylglycerol O-acyltransferase 1 (Dgat1)

Linked pathways:
Glycolysis via Dihydroxyacetone phosphate

Proteins:
Diacylglycerol O-acyltransferase 1 (Dgat1, Q9Z2A7); Glycerol-3-phosphate acyltransferase 1, mitochondrial (Gpam, Q61586); Phosphatidate phosphatase LPIN1 (Lpin1, Q91ZP3); 1-acyl-sn-glycerol-3-phosphate acyltransferase beta (Agpat2, Q8K3K7); Glycerol-3-phosphate dehydrogenase [NAD(+)], cytoplasmic (Gpd1, P13707)

Metabolites:
Anteisopentadecanoyl-CoA; Coenzyme A; DG(i-21:0/a-15:0/0:0); Dihydroxyacetone phosphate; Glycerol 3-phosphate; Hydrogen Ion; Isodocosanoyl-CoA; Isoheneicosanoyl-CoA; LPA(i-21:0/0:0); NAD; NADH; PA(i-21:0/a-15:0); Phosphate; TG(i-21:0/a-15:0/i-22:0); Water

References:
PMID 8944226